KBase model GCF_000062885.1: Reactions with no subsystem (part 2 of 2)
Organism: Saccharopolyspora erythraea NRRL 2338
227 reactions and 278 genes.

- NADPH + H+ + 12-methyl-3-oxo-tetra-decanoyl-ACP <-> NADP + 12-methyl-3-hydroxy-tetra-decanoyl-ACP in the cytosol. 12-methyl-3-oxo-tetra-decanoyl-ACP:NADP+ oxidoreductase (EC 1.1.1.0), encoded by SACE_RS34110 and SACE_RS26040 and SACE_RS16350 and SACE_RS20265 and SACE_RS22310 and SACE_RS13340 and SACE_RS23295 and SACE_RS35255 and SACE_RS19475 and SACE_RS10785 and SACE_RS13280 and SACE_RS13335 and SACE_RS25710 and SACE_RS30040 and SACE_RS24420 and SACE_RS12625 and fabG and SACE_RS17845.
- 12-methyl-3-hydroxy-tetra-decanoyl-ACP -> H2O + 12-methyl-trans-tetra-dec-2-enoyl-ACP in the cytosol. 12-methyl-3-hydroxy-tetra-decanoyl-ACP hydro-lyase (EC 4.2.1.0), no gene assigned.
- NADH + H+ + 12-methyl-trans-tetra-dec-2-enoyl-ACP -> NAD + 12-methyl-tetra-decanoyl-ACP in the cytosol. 12-methyl-trans-tetra-dec-2-enoyl-ACP:NAD+ oxidoreductase (A-specific) (EC 1.3.1.0), encoded by fabI.
- Malonyl-acyl-carrierprotein- + 12-methyl-tetra-decanoyl-ACP -> CO2 + ACP + 14-methyl-3-oxo-hexa-decanoyl-ACP in the cytosol. 12-methyl-tetra-decanoyl-ACP:malonyl-[acyl-carrier-protein] C-acyltransferase (decarboxylating) (EC 2.3.1.0), encoded by SACE_RS07470 and SACE_RS26520 and SACE_RS16800 and SACE_RS20050 and SACE_RS28515 and SACE_RS14400 and SACE_RS07480 and SACE_RS22145 and SACE_RS02980 and SACE_RS26530.
- NADPH + H+ + 14-methyl-3-oxo-hexa-decanoyl-ACP <-> NADP + 14-methyl-3-hydroxy-hexa-decanoyl-ACP in the cytosol. 14-methyl-3-oxo-hexa-decanoyl-ACP:NADP+ oxidoreductase (EC 1.1.1.0), encoded by SACE_RS35255 and SACE_RS20265 and SACE_RS26040 and SACE_RS34110 and SACE_RS22310 and SACE_RS23295 and SACE_RS16350 and SACE_RS12625 and SACE_RS19475 and SACE_RS13280 and SACE_RS10785 and SACE_RS30040 and SACE_RS13335 and fabG and SACE_RS25710 and SACE_RS24420 and SACE_RS13340 and SACE_RS17845.
- 14-methyl-3-hydroxy-hexa-decanoyl-ACP -> H2O + 14-methyl-trans-hexa-dec-2-enoyl-ACP in the cytosol. 14-methyl-3-hydroxy-hexa-decanoyl-ACP hydro-lyase (EC 4.2.1.0), no gene assigned.
- NADPH + H+ + 14-methyl-trans-hexa-dec-2-enoyl-ACP -> NADP + 14-methyl-hexa-decanoyl-ACP in the cytosol. 14-methyl-trans-hexa-dec-2-enoyl-ACP:NADP+ oxidoreductase (A-specific) (EC 1.3.1.0), encoded by SACE_RS21345.
- NADH + H+ + 14-methyl-trans-hexa-dec-2-enoyl-ACP -> NAD + 14-methyl-hexa-decanoyl-ACP in the cytosol. 14-methyl-trans-hexa-dec-2-enoyl-ACP:NAD+ oxidoreductase (A-specific) (EC 1.3.1.0), encoded by fabI.
- NADPH + H+ + 12-methyl-trans-tetra-dec-2-enoyl-ACP -> NADP + 12-methyl-tetra-decanoyl-ACP in the cytosol. 12-methyl-trans-tetra-dec-2-enoyl-ACP:NADP+ oxidoreductase (A-specific) (EC 1.3.1.0), encoded by SACE_RS21345.
- NADH + H+ + 10-methyl-trans-dodec-2-enoyl-ACP -> NAD + 10-methyl-dodecanoyl-ACP in the cytosol. 10-methyl-trans-dodec-2-enoyl-ACP:NAD+ oxidoreductase (A-specific) (EC 1.3.1.0), encoded by fabI.
- NADPH + H+ + 8-methyl-trans-dec-2-enoyl-ACP -> NADP + 8-methyl-decanoyl-ACP in the cytosol. 8-methyl-trans-dec-2-enoyl-ACP:NADP+ oxidoreductase (A-specific) (EC 1.3.1.0), encoded by SACE_RS21345.
- NADPH + H+ + 6-methyl-trans-oct-2-enoyl-ACP -> NADP + 6-methyl-octanoyl-ACP in the cytosol. 6-methyl-trans-oct-2-enoyl-ACP:NADP+ oxidoreductase (A-specific) (EC 1.3.1.0), encoded by SACE_RS21345.
- NADH + H+ + 4-methyl-trans-hex-2-enoyl-ACP -> NAD + 4-methyl-hexanoyl-ACP in the cytosol. 4-methyl-trans-hex-2-enoyl-ACP:NAD+ oxidoreductase (A-specific) (EC 1.3.1.0), encoded by fabI.
- 24 UDP-N-acetylglucosamine + Anteisoheptadecanoyllipoteichoic acid (n=24), linked, unsubstituted <-> 24 UDP + Anteisoheptadecanoyllipoteichoic acid (n=24), linked, N-acetyl-D-glucosamine in the cytosol. anteisoheptadecanoyl-lipoteichoic acid synthesis (n=24), linked, N-acetylglucosamine substituted (EC 2.7.8.-), encoded by SACE_RS30205.
- Citrate <-> Isocitrate in the cytosol. citrate hydroxymutase (EC 4.2.1.3), encoded by acnA and SACE_RS18190 and acnA.
- -> DNA replication in the cytosol. DNA replication, encoded by ligA and smc and ligD and topA and SACE_RS12530 and ssb and gyrB and dnaG and SACE_RS01855 and SACE_RS25270 and holA and SACE_RS10315 and dnaN and SACE_RS01245 and SACE_RS32145 and dnaN and dnaE and SACE_RS35470 and SACE_RS04450 and ligD and scpB and ligD and SACE_RS33900 and ssb and dnaA and gyrA and SACE_RS12195 and SACE_RS17725.
- Isopentenyldiphosphate + all-trans-Heptaprenyl diphosphate -> PPi + H+ + Farnesylfarnesylgeraniol in the cytosol. rxn12008 (EC 2.5.1.-), encoded by SACE_RS33205.
- Isopentenyldiphosphate + Farnesylfarnesylgeraniol -> PPi + H+ + Solanesyl diphosphate in the cytosol. (E)-octaprenyl-diphosphate:isopentenyl-diphosphate octaprenyltranstransferase (EC 2.5.1.-, 2.5.1.84, 2.5.1.85), encoded by SACE_RS33205.
- H2O + gly-asp-L <-> Glycine + L-Aspartate in the cytosol. aminopeptidase (EC 3.4.13.18), encoded by (map and map and map and map) or (SACE_RS08080 and SACE_RS05030) or SACE_RS10150 or pepN.
- H2O + Gly-Phe <-> Glycine + L-Phenylalanine in the cytosol. Gly-Phe aminopeptidase (EC 3.4.11.2), encoded by (map and map and map and map) or (SACE_RS08080 and SACE_RS05030) or SACE_RS10150 or pepN.
- H2O + L-alanylglycine <-> Glycine + L-Alanine in the cytosol. aminopeptidase (EC 3.4.13.18), encoded by (map and map and map and map) or (SACE_RS08080 and SACE_RS05030) or SACE_RS10150 or pepN.
- H2O + Gly-Tyr <-> Glycine + L-Tyrosine in the cytosol. Gly-Try aminopeptidase (EC 3.4.11.2), encoded by (map and map and map and map) or (SACE_RS08080 and SACE_RS05030) or SACE_RS10150 or pepN.
- H2O + Gly-Gln <-> Glycine + L-Glutamine in the cytosol. aminopeptidase (EC 3.4.13.18), encoded by (map and map and map and map) or (SACE_RS08080 and SACE_RS05030) or SACE_RS10150 or pepN.
- H2O + Gly-Cys <-> Glycine + L-Cysteine in the cytosol. Gly-Cys aminopeptidase (EC 3.4.11.2), encoded by (map and map and map and map) or (SACE_RS08080 and SACE_RS05030) or SACE_RS10150 or pepN.
- H2O + gly-glu-L <-> L-Glutamate + Glycine in the cytosol. methionyl aminopeptidase, encoded by (map and map and map and map) or (SACE_RS08080 and SACE_RS05030) or SACE_RS10150 or pepN.
- ATP + L-Glutamate + 10-Formyltetrahydrofolate -> ADP + Phosphate + H+ + 10-Formyl-THF-L-glutamate in the cytosol. 10-Formyltetrahydrofolate:L-glutamate ligase (ADP-forming) (EC 6.3.2.12, 6.3.2.17), encoded by folC.
- H2O + ala-L-glu-L <-> L-Glutamate + L-Alanine in the cytosol. methionyl aminopeptidase, encoded by (map and map and map and map) or (SACE_RS08080 and SACE_RS05030) or SACE_RS10150 or pepN.
- 2-Oxoglutarate + 4-Hydroxy-L-glutamate <-> L-Glutamate + 4-Hydroxy-2-oxoglutarate in the cytosol. 4-Hydroxy-L-glutamate:2-oxoglutarate aminotransferase (EC 2.6.1.23), encoded by SACE_RS33120 and SACE_RS13035.
- L-Glutamate + H+ + L-3-Cyanoalanine -> H2O + CO2 + gamma-Glutamyl-3-aminopropiononitrile in the cytosol. gamma-glutamyltranspeptidase family protein (EC 2.3.2.2), encoded by ggt and SACE_RS00450.
- H2O + ala-L-Thr-L <-> L-Alanine + L-Threonine in the cytosol. methionyl aminopeptidase, encoded by (map and map and map and map) or (SACE_RS08080 and SACE_RS05030) or SACE_RS10150 or pepN.
- H2O + Ala-Gln <-> L-Alanine + L-Glutamine in the cytosol. aminopeptidase (EC 3.4.13.18), encoded by (map and map and map and map) or (SACE_RS08080 and SACE_RS05030) or SACE_RS10150 or pepN.
- H2O + ala-L-asp-L <-> L-Alanine + L-Aspartate in the cytosol. aminopeptidase (EC 3.4.13.18), encoded by (map and map and map and map) or (SACE_RS08080 and SACE_RS05030) or SACE_RS10150 or pepN.
- H2O + Ala-His <-> L-Alanine + L-Histidine in the cytosol. aminopeptidase (EC 3.4.13.18), encoded by (map and map and map and map) or (SACE_RS08080 and SACE_RS05030) or SACE_RS10150 or pepN.
- H2O + H+ + met-L-ala-L <-> L-Alanine + L-Methionine in the cytosol. methionyl aminopeptidase, encoded by (map and map and map and map) or (SACE_RS08080 and SACE_RS05030) or SACE_RS10150 or pepN.
- H2O + Gly-Met <-> Glycine + L-Methionine in the cytosol. aminopeptidase (EC 3.4.13.18), encoded by (map and map and map and map) or (SACE_RS08080 and SACE_RS05030) or SACE_RS10150 or pepN.
- H2O + Gly-Leu <-> Glycine + L-Leucine in the cytosol. Gly-Leu aminopeptidase (EC 3.4.11.2), encoded by (map and map and map and map) or (SACE_RS08080 and SACE_RS05030) or SACE_RS10150 or pepN.
- H2O + gly-asn-L <-> Glycine + L-Asparagine in the cytosol. methionyl aminopeptidase, encoded by (map and map and map and map) or (SACE_RS08080 and SACE_RS05030) or SACE_RS10150 or pepN.
- S-Adenosyl-L-methionine + Tetrahydropteroyltri-L-glutamate -> S-Adenosyl-homocysteine + H+ + 5-Methyltetrahydropteroyltri-L-glutamate in the cytosol. Methyltransferase (EC 2.1.1.-), encoded by metE and metE.
- NADPH + H+ + 14-methyl-trans-pentadec-2-enoyl-ACP -> NADP + 14-methyl-pentadecanoyl-ACP in the cytosol. 14-methyl-trans-pentadec-2-enoyl-ACP:NADP+ oxidoreductase (A-specific) (EC 1.3.1.0), encoded by SACE_RS21345.
- NADPH + H+ + 10-methyl-trans-undec-2-enoyl-ACP -> NADP + 10-methyl-undecanoyl-ACP in the cytosol. 10-methyl-trans-undec-2-enoyl-ACP:NADP+ oxidoreductase (A-specific) (EC 1.3.1.0), encoded by SACE_RS21345.
- Malonyl-acyl-carrierprotein- + 10-methyl-undecanoyl-ACP -> CO2 + ACP + 12-methyl-3-oxo-tridecanoyl-ACP in the cytosol. 10-methyl-undecanoyl-ACP:malonyl-[acyl-carrier-protein] C-acyltransferase (decarboxylating) (EC 2.3.1.0), encoded by SACE_RS07470 and SACE_RS26520 and SACE_RS20050 and SACE_RS16800 and SACE_RS14400 and SACE_RS28515 and SACE_RS07480 and SACE_RS22145 and SACE_RS02980 and SACE_RS26530.
- NADPH + H+ + 12-methyl-3-oxo-tridecanoyl-ACP <-> NADP + 12-methyl-3-hydroxy-tridecanoyl-ACP in the cytosol. 12-methyl-3-oxo-tridecanoyl-ACP:NADP+ oxidoreductase (EC 1.1.1.0), encoded by SACE_RS34110 and SACE_RS26040 and SACE_RS16350 and SACE_RS20265 and SACE_RS22310 and SACE_RS13340 and SACE_RS23295 and SACE_RS35255 and SACE_RS19475 and SACE_RS10785 and SACE_RS13280 and SACE_RS13335 and SACE_RS25710 and SACE_RS30040 and SACE_RS24420 and SACE_RS12625 and fabG and SACE_RS17845.
- NAD + TTP <-> NADP + H+ + dTDP in the cytosol. NAD kinase (dTTP) (EC 2.7.1.23), encoded by SACE_RS25320.
- 24 UDP-N-acetylglucosamine + Palmitoyllipoteichoic acid (n=24), linked, unsubstituted <-> 24 UDP + Palmitoyllipoteichoic acid (n=24), linked, N-acetyl-D-glucosamine in the cytosol. palmitoyl-lipoteichoic acid synthesis (n=24), linked, N-acetylglucosamine substituted (EC 2.7.8.-), encoded by SACE_RS30205.
- H2O + gly-pro-L -> Glycine + L-Proline in the cytosol. methionyl aminopeptidase, encoded by (map and map and map and map) or (SACE_RS08080 and SACE_RS05030) or SACE_RS10150 or pepN.
- O2 + 2 2-Methylbutyryl-CoA -> 2 H2O + 2 Tiglyl-CoA in the cytosol. (S)-2-methylbutanoyl-CoA:oxygen 2,3-oxidoreductase (EC 1.3.99.2), encoded by SACE_RS13395 and SACE_RS24310 and SACE_RS25980 and SACE_RS16840 and SACE_RS19375 and SACE_RS03175 and SACE_RS24285 and SACE_RS24940 and SACE_RS13320 and SACE_RS27315 and SACE_RS24380 and SACE_RS23900 and SACE_RS17365 and SACE_RS22255 and SACE_RS30605 and SACE_RS25995 and SACE_RS13825 and SACE_RS00120 and SACE_RS00070 and SACE_RS19435.
- ATP + CoA + fa4 -> PPi + AMP + fa4coa in the cytosol. FACOAL150(anteiso) (EC 6.2.1.3), encoded by SACE_RS19515 and SACE_RS06330 and SACE_RS24315 and SACE_RS33505 and SACE_RS26045 and SACE_RS14810 and SACE_RS15595 and SACE_RS29680 and SACE_RS20870 and SACE_RS23870 and SACE_RS03985 and SACE_RS08335 and SACE_RS02840 and SACE_RS16710 and SACE_RS14730 and SACE_RS16695 and SACE_RS25795 and SACE_RS05815 and SACE_RS13575 and SACE_RS19585 and SACE_RS02965 and SACE_RS15290 and SACE_RS18700 and SACE_RS30620.
- NADPH + H+ + 8-methyl-trans-non-2-enoyl-ACP -> NADP + 8-methyl-nonanoyl-ACP in the cytosol. 8-methyl-trans-non-2-enoyl-ACP:NADP+ oxidoreductase (A-specific) (EC 1.3.1.0), encoded by SACE_RS21345.
- Malonyl-acyl-carrierprotein- + 8-methyl-nonanoyl-ACP -> CO2 + ACP + 10-methyl-3-oxo-undecanoyl-ACP in the cytosol. 8-methyl-nonanoyl-ACP:malonyl-[acyl-carrier-protein] C-acyltransferase (decarboxylating) (EC 2.3.1.0), encoded by SACE_RS07470 and SACE_RS26520 and SACE_RS20050 and SACE_RS16800 and SACE_RS28515 and SACE_RS14400 and SACE_RS07480 and SACE_RS02980 and SACE_RS22145 and SACE_RS26530.
- NADPH + H+ + 10-methyl-3-oxo-undecanoyl-ACP <-> NADP + 10-methyl-3-hydroxy-undecanoyl-ACP in the cytosol. 10-methyl-3-oxo-undecanoyl-ACP:NADP+ oxidoreductase (EC 1.1.1.0), encoded by SACE_RS35255 and SACE_RS20265 and SACE_RS26040 and SACE_RS34110 and SACE_RS22310 and SACE_RS23295 and SACE_RS16350 and SACE_RS12625 and SACE_RS19475 and SACE_RS13280 and SACE_RS10785 and SACE_RS30040 and SACE_RS13335 and fabG and SACE_RS25710 and SACE_RS24420 and SACE_RS13340 and SACE_RS17845.
- NADPH + H+ + 6-methyl-trans-hept-2-enoyl-ACP -> NADP + 6-methyl-heptanoyl-ACP in the cytosol. 6-methyl-trans-hept-2-enoyl-ACP:NADP+ oxidoreductase (A-specific) (EC 1.3.1.0), encoded by SACE_RS21345.
- Malonyl-acyl-carrierprotein- + 6-methyl-heptanoyl-ACP -> CO2 + ACP + 8-methyl-3-oxo-nonanoyl-ACP in the cytosol. 6-methyl-heptanoyl-ACP:malonyl-[acyl-carrier-protein] C-acyltransferase (decarboxylating) (EC 2.3.1.0), encoded by SACE_RS07470 and SACE_RS26520 and SACE_RS20050 and SACE_RS16800 and SACE_RS14400 and SACE_RS28515 and SACE_RS07480 and SACE_RS22145 and SACE_RS02980 and SACE_RS26530.
- NADPH + H+ + 8-methyl-3-oxo-nonanoyl-ACP <-> NADP + 8-methyl-3-hydroxy-nonanoyl-ACP in the cytosol. 8-methyl-3-oxo-nonanoyl-ACP:NADP+ oxidoreductase (EC 1.1.1.0), encoded by SACE_RS26040 and SACE_RS34110 and SACE_RS16350 and SACE_RS20265 and SACE_RS22310 and SACE_RS23295 and SACE_RS35255 and SACE_RS12625 and SACE_RS19475 and SACE_RS10785 and SACE_RS13280 and SACE_RS13335 and SACE_RS25710 and SACE_RS30040 and SACE_RS24420 and SACE_RS13340 and fabG and SACE_RS17845.
- 24 UDP-N-acetylglucosamine + Anteisopentadecanoyllipoteichoic acid (n=24), linked, unsubstituted <-> 24 UDP + Anteisopentadecanoyllipoteichoic acid (n=24), linked, N-acetyl-D-glucosamine in the cytosol. anteisopentadecanoyl-lipoteichoic acid synthesis (n=24), linked, N-acetylglucosamine substituted (EC 2.7.8.-), encoded by SACE_RS30205.
- ATP + H2CO3 + AIR -> ADP + Phosphate + H+ + 5'-Phosphoribosyl-4-carboxy-5-aminoimidazole in the cytosol. NCAIR synthetase and NCAIR mutase, encoded by SACE_RS31195 and purE.
- O2 + FMNH2 + hexanesulfonate -> H2O + FMN + H+ + Sulfite + hexanal in the cytosol. FMN-dependent monooxygenase (hexanesulfonate), encoded by SACE_RS24995.
- 3 H2O + H2S + 3 Oxidizedferredoxin <-> 6 H+ + Sulfite + 3 Reducedferredoxin in the cytosol. sulphite reductase (EC 1.8.7.1), encoded by SACE_RS07230.
- NADH + H+ + 14-methyl-trans-pentadec-2-enoyl-ACP -> NAD + 14-methyl-pentadecanoyl-ACP in the cytosol. 14-methyl-trans-pentadec-2-enoyl-ACP:NAD+ oxidoreductase (A-specific) (EC 1.3.1.0), encoded by fabI.
- H2O + AIR <-> 0.5 O2 + Phosphate + H+ + Glycolaldehyde + Toxopyrimidine in the cytosol. 4-amino-5-hydroxymethyl-2-methylpyrimidine synthetase, encoded by thiC.
- Acetyl-CoA + Carboxybiotin-carboxyl-carrier protein -> Malonyl-CoA + Holo-[carboxylase] in the cytosol. Acetyl-CoA:carbon-dioxide ligase (ADP-forming) (EC 6.4.1.2), encoded by SACE_RS00125 and SACE_RS16480 and SACE_RS18695.
- NADH + H+ + 10-methyl-trans-undec-2-enoyl-ACP -> NAD + 10-methyl-undecanoyl-ACP in the cytosol. 10-methyl-trans-undec-2-enoyl-ACP:NAD+ oxidoreductase (A-specific) (EC 1.3.1.0), encoded by fabI.
- NADH + H+ + 6-methyl-trans-hept-2-enoyl-ACP -> NAD + 6-methyl-heptanoyl-ACP in the cytosol. 6-methyl-trans-hept-2-enoyl-ACP:NAD+ oxidoreductase (A-specific) (EC 1.3.1.0), encoded by fabI.
- H+ + dATP + GMP <-> GDP + dADP in the cytosol. guanylate kinase (GMP:dATP), encoded by gmk.
- -> RNA transcription in the cytosol. RNA transcription, encoded by rnc and trmD and rnpA and rpoB and SACE_RS35605 and nusA and SACE_RS07685 and SACE_RS33010 and SACE_RS08840 and SACE_RS32750.
- O2 + 4 H+ + 4 Cytochrome c2+ <-> 2 H2O + 4 Cytochrome c3+ in the cytosol. Ferrocytochrome-c:oxygen oxidoreductase (EC 1.7.2.1, 1.9.3.1), encoded by ctaC or (ctaD and ctaD) or (ctaE and ctaE).
- NADPH + O2 + 2 N-(omega)-Hydroxyarginine <-> NADP + 5 H+ + 2 Citrulline + 2 NO in the cytosol. N-(omega)-Hydroxyarginine,NADPH:oxygen oxidoreductase (EC 1.14.13.39), encoded by SACE_RS28015 and SACE_RS35020.
- H2O + NAD + Aminoacetaldehyde -> NADH + Glycine + 2 H+ in the cytosol. aldehyde dehydrogenase (aminoacetaldehyde, NAD), encoded by SACE_RS23885 and SACE_RS19255 and exaC and SACE_RS12690 and SACE_RS31585 and SACE_RS06565 and exaC and SACE_RS19950 and SACE_RS12815 and SACE_RS14045 and SACE_RS31580 and SACE_RS30010.
- H2O + Ala-Leu -> L-Alanine + L-Leucine in the cytosol. aminopeptidase (EC 3.4.13.18), encoded by (map and map and map and map) or (SACE_RS08080 and SACE_RS05030) or SACE_RS10150 or pepN.
- ATP + CoA + fa12 -> PPi + AMP + fa12coa in the cytosol. FACOAL170(anteiso) (EC 6.2.1.3), encoded by SACE_RS19515 and SACE_RS06330 and SACE_RS24315 and SACE_RS33505 and SACE_RS26045 and SACE_RS14810 and SACE_RS15595 and SACE_RS29680 and SACE_RS20870 and SACE_RS23870 and SACE_RS03985 and SACE_RS08335 and SACE_RS02840 and SACE_RS16710 and SACE_RS14730 and SACE_RS16695 and SACE_RS25795 and SACE_RS05815 and SACE_RS13575 and SACE_RS02965 and SACE_RS19585 and SACE_RS15290 and SACE_RS18700 and SACE_RS30620.
- -> Protein biosynthesis in the cytosol. Protein biosynthesis, encoded by rpmI and rpsS and rpsH and rpsK and gatB and rpsL and thrS and rpmJ and lysS and gatC and tyrS and leuS and rplO and gltX and rpsO and rplQ and rpmB and rplC and rpsB and rpsR and rpmB and rplM and cysS and rplT and metG and rplJ and rpsP and rplU and pheS and rpmD and rplW and rplI and rplL and rpsI and rpsJ and pheT and rpsD and rpsN and rpmA and fmt and tilS and rpmG and serS and SACE_RS32850 and trpS and rpsG and rplE and rplX and rpmG and rpsR and argS and rpsM and rpsE and rpsQ and rpsT and rplR and gatA and SACE_RS03720 and rpsF and rpmF and rplN and rpmC and rplD and rplS and rpmF and rplB and trpS and hisS and rplF and aspS and SACE_RS35595 and ileS and rplA and rplP and rpmE and rpsC and SACE_RS06775 and rplV and rpmH and ykgO and alaS.
- NADPH + H+ + trans-Octodec-2-enoyl-ACP -> NADP + Octodecanoyl-ACP in the cytosol. Octodecanoyl-ACP:NADP+ oxidoreductase (A-specific) (EC 1.3.1.0), encoded by SACE_RS21345.
- NADPH + H+ + 4-methyl-trans-pent-2-enoyl-ACP -> NADP + 4-methyl-pentanoyl-ACP in the cytosol. 4-methyl-trans-pent-2-enoyl-ACP:NADP+ oxidoreductase (A-specific) (EC 1.3.1.0), encoded by SACE_RS21345.
- Malonyl-acyl-carrierprotein- + 4-methyl-pentanoyl-ACP -> CO2 + ACP + 6-methyl-3-oxo-heptanoyl-ACP in the cytosol. 4-methyl-pentanoyl-ACP:malonyl-[acyl-carrier-protein] C-acyltransferase (decarboxylating) (EC 2.3.1.0), encoded by SACE_RS07470 and SACE_RS26520 and SACE_RS20050 and SACE_RS16800 and SACE_RS14400 and SACE_RS28515 and SACE_RS07480 and SACE_RS02980 and SACE_RS22145 and SACE_RS26530.
- NADPH + H+ + 6-methyl-3-oxo-heptanoyl-ACP <-> NADP + 6-methyl-3-hydroxy-heptanoyl-ACP in the cytosol. 6-methyl-3-oxo-heptanoyl-ACP:NADP+ oxidoreductase (EC 1.1.1.0), encoded by SACE_RS35255 and SACE_RS20265 and SACE_RS16350 and SACE_RS34110 and SACE_RS22310 and SACE_RS23295 and SACE_RS13340 and SACE_RS26040 and SACE_RS19475 and SACE_RS10785 and SACE_RS13280 and SACE_RS25710 and SACE_RS13335 and fabG and SACE_RS30040 and SACE_RS24420 and SACE_RS12625 and SACE_RS17845.
- NADPH + H+ + 12-methyl-trans-tridec-2-enoyl-ACP -> NADP + 12-methyl-tridecanoyl-ACP in the cytosol. 12-methyl-trans-tridec-2-enoyl-ACP:NADP+ oxidoreductase (A-specific) (EC 1.3.1.0), encoded by SACE_RS21345.
- Malonyl-acyl-carrierprotein- + 12-methyl-tridecanoyl-ACP -> CO2 + ACP + 14-methyl-3-oxo-pentadecanoyl-ACP in the cytosol. 12-methyl-tridecanoyl-ACP:malonyl-[acyl-carrier-protein] C-acyltransferase (decarboxylating) (EC 2.3.1.0), encoded by SACE_RS07470 and SACE_RS26520 and SACE_RS16800 and SACE_RS20050 and SACE_RS14400 and SACE_RS28515 and SACE_RS07480 and SACE_RS22145 and SACE_RS02980 and SACE_RS26530.
- NADPH + H+ + 14-methyl-3-oxo-pentadecanoyl-ACP <-> NADP + 14-methyl-3-hydroxy-pentadecanoyl-ACP in the cytosol. 14-methyl-3-oxo-pentadecanoyl-ACP:NADP+ oxidoreductase (EC 1.1.1.0), encoded by SACE_RS35255 and SACE_RS20265 and SACE_RS26040 and SACE_RS34110 and SACE_RS22310 and SACE_RS23295 and SACE_RS16350 and SACE_RS12625 and SACE_RS19475 and SACE_RS13280 and SACE_RS10785 and SACE_RS30040 and SACE_RS13335 and fabG and SACE_RS25710 and SACE_RS24420 and SACE_RS13340 and SACE_RS17845.
- O2 + FMNH2 + butanesulfonate -> H2O + FMN + H+ + Sulfite + Butanal in the cytosol. FMNH2-dependent monooxygenase (butanesulfonate) (EC 1.14.14.5), encoded by SACE_RS24995.
- NADH + H+ + (2E)-Decenoyl-CoA -> NAD + Decanoyl-CoA in the cytosol. acyl-CoA dehydrogenase (decanoyl-CoA), encoded by SACE_RS24310 and SACE_RS25980 and SACE_RS16840 and SACE_RS19375 and SACE_RS03175 and SACE_RS24285 and SACE_RS24940 and SACE_RS13320 and SACE_RS27315 and SACE_RS24380 and SACE_RS23900 and SACE_RS30605 and SACE_RS17365 and SACE_RS22255 and SACE_RS13395 and SACE_RS25995 and SACE_RS13825 and SACE_RS00120 and SACE_RS00070 and SACE_RS19435.
- ATP + D-Fructose <-> ADP + H+ + D-fructose-6-phosphate in the cytosol. ATP:D-fructose 6-phosphotransferase (EC 2.7.1.1, 2.7.1.4), encoded by pfkB and SACE_RS03185.
- D-mannose-6-phosphate <-> D-fructose-6-phosphate in the cytosol. D-mannose-6-phosphate aldose-ketose-isomerase (EC 5.3.1.8), encoded by manA and SACE_RS29900.
- D-glucose-6-phosphate <-> D-fructose-6-phosphate in the cytosol. D-glucose-6-phosphate aldose-ketose-isomerase (EC 5.3.1.9), encoded by SACE_RS10555.
- ALCTT <-> 2-Oxo-3-hydroxyisovalerate in the cytosol. 2-Acetolactate methylmutase (EC 5.4.99.3), encoded by ilvC.
- hexadecanoyl-acp + Malonyl-acyl-carrierprotein- -> CO2 + ACP + 3-Oxooctodecanoyl-ACP in the cytosol. 3-Oxooctodecanoyl-ACP:malonyl-[acyl-carrier-protein] C-acyltransferase (decarboxylating) (EC 2.3.1.0), encoded by SACE_RS07470 and SACE_RS26520 and SACE_RS16800 and SACE_RS20050 and SACE_RS28515 and SACE_RS14400 and SACE_RS07480 and SACE_RS22145 and SACE_RS02980 and SACE_RS26530.
- NADPH + H+ + 3-Oxooctodecanoyl-ACP <-> NADP + 3-Hydroxyoctodecanoyl-ACP in the cytosol. 3-Hydroxyoctodecanoyl-ACP:NADP+ oxidoreductase (EC 1.1.1.0), encoded by SACE_RS35255 and SACE_RS20265 and SACE_RS26040 and SACE_RS34110 and SACE_RS22310 and SACE_RS23295 and SACE_RS16350 and SACE_RS12625 and SACE_RS19475 and SACE_RS13280 and SACE_RS10785 and SACE_RS30040 and SACE_RS13335 and SACE_RS25710 and fabG and SACE_RS24420 and SACE_RS13340 and SACE_RS17845.
- 24 UDP-N-acetylglucosamine + Isopentadecanoyllipoteichoic acid (n=24), linked, unsubstituted <-> 24 UDP + Isopentadecanoyllipoteichoic acid (n=24), linked, N-acetyl-D-glucosamine in the cytosol. isopentadecanoyl-lipoteichoic acid synthesis (n=24), linked, N-acetylglucosamine substituted (EC 2.7.8.-), encoded by SACE_RS30205.
- H2O + 5-Hydroxyisourate -> CO2 + H+ + (R)-Allantoin in the cytosol. rxn04132, no gene assigned.
- ATP + DKH <-> ADP + H+ + DKHP in the cytosol. ATP:5-dehydro-2-deoxy-D-gluconate 6-phosphotransferase, encoded by iolC and iolB.
- 24 UDP-N-acetylglucosamine + Isoheptadecanoyllipoteichoic acid (n=24), linked, unsubstituted <-> 24 UDP + Isoheptadecanoyllipoteichoic acid (n=24), linked, N-acetyl-D-glucosamine in the cytosol. isoheptadecanoyl-lipoteichoic acid synthesis (n=24), linked, N-acetylglucosamine substituted (EC 2.7.8.-), encoded by SACE_RS30205.
- ATP + CoA + fa1 -> PPi + AMP + fa1coa in the cytosol. FACOAL140(ISO) (EC 6.2.1.3), encoded by SACE_RS19515 and SACE_RS06330 and SACE_RS24315 and SACE_RS33505 and SACE_RS18700 and SACE_RS14810 and SACE_RS15595 and SACE_RS29680 and SACE_RS20870 and SACE_RS23870 and SACE_RS03985 and SACE_RS08335 and SACE_RS02840 and SACE_RS16710 and SACE_RS14730 and SACE_RS16695 and SACE_RS05815 and SACE_RS25795 and SACE_RS13575 and SACE_RS19585 and SACE_RS02965 and SACE_RS15290 and SACE_RS26045 and SACE_RS30620.
- H2O + alpha-Methyl-D-glucoside <-> D-Glucose + Methanol in the cytosol. beta-glucosidase (methyl-alpha-D-glucoside) (EC 3.2.1.21), encoded by SACE_RS06280 and SACE_RS26330 and SACE_RS06080 and SACE_RS03590.
- H2O + beta-Methylglucoside <-> D-Glucose + Methanol in the cytosol. beta-glucosidase (EC 3.2.1.21), encoded by SACE_RS06280 and SACE_RS26330 and SACE_RS06080 and SACE_RS03590.
- NADH + H+ + 4-methyl-trans-pent-2-enoyl-ACP -> NAD + 4-methyl-pentanoyl-ACP in the cytosol. 4-methyl-trans-pent-2-enoyl-ACP:NAD+ oxidoreductase (A-specific) (EC 1.3.1.0), encoded by fabI.
- NADH + H+ + 12-methyl-trans-tridec-2-enoyl-ACP -> NAD + 12-methyl-tridecanoyl-ACP in the cytosol. 12-methyl-trans-tridec-2-enoyl-ACP:NAD+ oxidoreductase (A-specific) (EC 1.3.1.0), encoded by fabI.
- H2O + trdox + Peptide-L-methionine <-> trdrd + Peptide-L-methionine (R)-S-oxide in the cytosol. peptide-methionine:thioredoxin-disulfide S-oxidoreductase (EC 1.8.4.12), encoded by msrB.
- H+ + Glycerol-3-phosphate + Palmitoyl-CoA -> CoA + 1-hexadecanoyl-sn-glycerol 3-phosphate in the cytosol. glycerol-3-phosphate: acyl-coa acyltransferase (16:0) (EC 2.3.1.15), encoded by SACE_RS00255.
- Palmitoyl-CoA + 1-hexadecanoyl-sn-glycerol 3-phosphate -> CoA + 1,2-dihexadecanoyl-sn-glycerol 3-phosphate in the cytosol. palmitoyl-1-acylglycerol-3-phosphate O-acyltransferase (EC 2.3.1.51), encoded by SACE_RS08795 and SACE_RS29450 and SACE_RS08375 and SACE_RS28230 and SACE_RS29710.
- 4a-Hydroxytetrahydrobiopterin <-> H2O + Dihydrobiopterin in the cytosol. 4a-hydroxytetrahydrobiopterin hydro-lyase (EC 4.2.1.96), encoded by SACE_RS04790.
- ATP + CoA + fa11 -> PPi + AMP + fa11coa in the cytosol. FACOAL170(ISO) (EC 6.2.1.3), encoded by SACE_RS19515 and SACE_RS06330 and SACE_RS24315 and SACE_RS33505 and SACE_RS26045 and SACE_RS14810 and SACE_RS15595 and SACE_RS29680 and SACE_RS20870 and SACE_RS23870 and SACE_RS03985 and SACE_RS08335 and SACE_RS02840 and SACE_RS16710 and SACE_RS14730 and SACE_RS16695 and SACE_RS25795 and SACE_RS05815 and SACE_RS13575 and SACE_RS02965 and SACE_RS19585 and SACE_RS15290 and SACE_RS18700 and SACE_RS30620.
- 24 UDP-N-acetylglucosamine + Stearoyllipoteichoic acid (n=24), linked, unsubstituted <-> 24 UDP + Stearoyllipoteichoic acid (n=24), linked, N-acetyl-D-glucosamine in the cytosol. stearoyl-lipoteichoic acid synthesis (n=24), linked, N-acetylglucosamine substituted (EC 2.7.8.-), encoded by SACE_RS30205.
- ATP + CoA + fa3 -> PPi + AMP + fa3coa in the cytosol. FACOAL150(ISO) (EC 6.2.1.3), encoded by SACE_RS19515 and SACE_RS06330 and SACE_RS24315 and SACE_RS33505 and SACE_RS26045 and SACE_RS14810 and SACE_RS15595 and SACE_RS29680 and SACE_RS20870 and SACE_RS23870 and SACE_RS03985 and SACE_RS08335 and SACE_RS02840 and SACE_RS16710 and SACE_RS14730 and SACE_RS16695 and SACE_RS25795 and SACE_RS05815 and SACE_RS13575 and SACE_RS19585 and SACE_RS02965 and SACE_RS15290 and SACE_RS18700 and SACE_RS30620.
- NAD + Dihydrolipoamide <-> NADH + H+ + Lipoamide in the cytosol. Dihydrolipoamide:NAD+ oxidoreductase (EC 1.8.1.4), encoded by (lpdA and lpdA) or (lpdA and SACE_RS31390).
- 24 UDP-N-acetylglucosamine + Isohexadecanoyllipoteichoic acid (n=24), linked, unsubstituted <-> 24 UDP + Isohexadecanoyllipoteichoic acid (n=24), linked, N-acetyl-D-glucosamine in the cytosol. isohexadecanoyl-lipoteichoic acid synthesis (n=24), linked, N-acetylglucosamine substituted (EC 2.7.8.-), encoded by SACE_RS30205.
- H2O + cellobiose 6-phoshate -> D-Glucose + D-glucose-6-phosphate in the cytosol. 6-phospho-beta-D-glucosyl-(1->4)-D-glucose 6-phosphoglucohydrolase (EC 3.2.1.86), encoded by SACE_RS07805.
- NADH + H+ + 8-methyl-trans-non-2-enoyl-ACP -> NAD + 8-methyl-nonanoyl-ACP in the cytosol. 8-methyl-trans-non-2-enoyl-ACP:NAD+ oxidoreductase (A-specific) (EC 1.3.1.0), encoded by fabI.
- Phosphate + Glycogen <-> Glucose-1-phosphate + glycogen(n-1) in the cytosol. 1,4-alpha-glucan-branching enzyme, encoded by glgP.
- NADH + H+ + (2E)-Dodecenoyl-CoA -> NAD + Lauroyl-CoA in the cytosol. acyl-CoA dehydrogenase (dodecanoyl-CoA), encoded by SACE_RS25980 and SACE_RS24310 and SACE_RS16840 and SACE_RS19375 and SACE_RS03175 and SACE_RS24285 and SACE_RS24940 and SACE_RS13320 and SACE_RS27315 and SACE_RS24380 and SACE_RS23900 and SACE_RS22255 and SACE_RS30605 and SACE_RS17365 and SACE_RS13395 and SACE_RS25995 and SACE_RS13825 and SACE_RS00120 and SACE_RS00070 and SACE_RS19435.
- H2O + 5-Hydroxyisourate -> CO2 + H+ + Allantoin in the cytosol. rxn04133, no gene assigned.
- H2O + Allantoin <-> Allantoate in the cytosol. Allantoin amidohydrolase (EC 3.5.2.5), encoded by allB.
- H2O + NG,NG-Dimethyl-L-arginine -> Citrulline + (CH3)2NH in the cytosol. Nomega,Nomega'-dimethyl-L-arginine dimethylamidohydrolase (EC 3.5.3.18), encoded by SACE_RS21005 and SACE_RS15640 and ddaH and SACE_RS02990.
- H2O + Acetamide -> NH3 + Acetate in the cytosol. Acetamide amidohydrolase (EC 3.5.1.4), encoded by SACE_RS27765.
- 24 UDP-N-acetylglucosamine + Myristoyllipoteichoic acid (n=24), linked, unsubstituted <-> 24 UDP + Myristoyllipoteichoic acid (n=24), linked, N-acetyl-D-glucosamine in the cytosol. myristoyl-lipoteichoic acid synthesis (n=24), linked, N-acetylglucosamine substituted (EC 2.7.8.-), encoded by SACE_RS30205.
- H2O + Cystathionine -> NH3 + Pyruvate + Homocysteine in the cytosol. Cystathionine L-homocysteine-lyase (deaminating) (EC 4.4.1.8), encoded by SACE_RS14795 and SACE_RS12240.
- TPP + ALCTT <-> Pyruvate + 2-Hydroxyethyl-ThPP in the cytosol. 2-Acetolactate pyruvate-lyase (carboxylating) (EC 2.2.1.6), encoded by ilvN and SACE_RS29565.
- 2-Oxobutyrate + 2-Hydroxyethyl-ThPP <-> TPP + 2-Aceto-2-hydroxybutanoate in the cytosol. (S)-2-Aceto-2-hydroxybutanoate pyruvate-lyase (carboxylating) (EC 2.2.1.6), encoded by ilvN and SACE_RS29565.
- NADH + H+ + trans-Octodec-2-enoyl-ACP -> NAD + Octodecanoyl-ACP in the cytosol. trans-Octodec-2-enoyl-ACP:NAD+ oxidoreductase (A-specific) (EC 1.3.1.0), encoded by fabI.
- 24 UDP-N-acetylglucosamine + Isotetradecanoyllipoteichoic acid (n=24), linked, unsubstituted <-> 24 UDP + Isotetradecanoyllipoteichoic acid (n=24), linked, N-acetyl-D-glucosamine in the cytosol. isotetradecanoyl-lipoteichoic acid synthesis (n=24), linked, N-acetylglucosamine substituted (EC 2.7.8.-), encoded by SACE_RS30205.
- O2 + 2 2-Octaprenylphenol -> 2 2-Octaprenyl-6-hydroxyphenol in the cytosol. 2-octaprenylphenol hydroxylase, no gene assigned.
- H2O + Adenosine 3-5-bisphosphate -> Phosphate + AMP in the cytosol. Adenosine 3',5'-bisphosphate 3'-phosphohydrolase (EC 3.1.3.7), no gene assigned.
- 2 Phosphatidylglycerol dioctadecanoyl -> Glycerol + Stearoylcardiolipin (B. subtilis) in the cytosol. stearoyl-cardiolipin synthase, no gene assigned.
- O2 + 2-Octaprenyl-6-methoxyphenol -> H2O + 2-Octaprenyl-6-methoxy-1,4-benzoquinone in the cytosol. 2-octaprenyl-6-methoxyphenol hydroxylase, no gene assigned.